A KEGG organism pathway
Organism: Streptococcus nidrosiense (Prokaryotes > Bacteria > Bacilli > Streptococcus)
Genes are placed on KEGG's reference pathway by orthology. The organism may not use every step.
Only part of this genome's gene assignments is listed here.

## Reaction sequence 1
1) Pyruvate => (S)-2-Acetolactate. (S)-2-Acetolactate + CO2 <=> 2 Pyruvate (R00226, EC 2.2.1.6). Catalysed by acetolactate synthase I/II/III large subunit: AAFQ93_04200; acetolactate synthase I/III small subunit: ilvN (AAFQ93_04205).
2) (S)-2-Acetolactate <=> 3-Hydroxy-3-methyl-2-oxobutanoic acid (R05071, EC 1.1.1.86). Catalysed by ketol-acid reductoisomerase: ilvC (AAFQ93_04210).
3) 3-Hydroxy-3-methyl-2-oxobutanoic acid => (R)-2,3-Dihydroxy-3-methylbutanoate. (R)-2,3-Dihydroxy-3-methylbutanoate + NADP+ <=> 3-Hydroxy-3-methyl-2-oxobutanoic acid + NADPH + H+ (R04440, EC 1.1.1.86). Catalysed by ketol-acid reductoisomerase: ilvC.
* Alternative to steps 2-3: (S)-2-Acetolactate => (R)-2,3-Dihydroxy-3-methylbutanoate. (R)-2,3-Dihydroxy-3-methylbutanoate + NADP+ <=> (S)-2-Acetolactate + NADPH + H+ (R04439, EC 1.1.1.86). Catalysed by ketol-acid reductoisomerase: ilvC.
4) (R)-2,3-Dihydroxy-3-methylbutanoate => 3-Methyl-2-oxobutanoic acid. (R)-2,3-Dihydroxy-3-methylbutanoate <=> 3-Methyl-2-oxobutanoic acid + H2O (R04441, EC 4.2.1.9). Catalysed by dihydroxy-acid dehydratase: ilvD (AAFQ93_03140).
5) 3-Methyl-2-oxobutanoic acid <=> L-Valine. L-Valine + 2-Oxoglutarate <=> 3-Methyl-2-oxobutanoic acid + L-Glutamate (R01214, EC 2.6.1.42). Catalysed by branched-chain amino acid aminotransferase: AAFQ93_07830.
6) New starting compound: 2-Oxobutanoate => (S)-2-Aceto-2-hydroxybutanoate. Pyruvate + 2-Oxobutanoate <=> (S)-2-Aceto-2-hydroxybutanoate + CO2 (R08648, EC 2.2.1.6). Catalysed by acetolactate synthase I/II/III large subunit: AAFQ93_04200; acetolactate synthase I/III small subunit: ilvN.
7) (S)-2-Aceto-2-hydroxybutanoate <=> (R)-3-Hydroxy-3-methyl-2-oxopentanoate (R05069, EC 1.1.1.86). Catalysed by ketol-acid reductoisomerase: ilvC.
8) (R)-3-Hydroxy-3-methyl-2-oxopentanoate => (R)-2,3-Dihydroxy-3-methylpentanoate. (R)-2,3-Dihydroxy-3-methylpentanoate + NADP+ <=> (R)-3-Hydroxy-3-methyl-2-oxopentanoate + NADPH + H+ (R05068, EC 1.1.1.86). Catalysed by ketol-acid reductoisomerase: ilvC.
9) (R)-2,3-Dihydroxy-3-methylpentanoate => (S)-3-Methyl-2-oxopentanoic acid. (R)-2,3-Dihydroxy-3-methylpentanoate <=> (S)-3-Methyl-2-oxopentanoic acid + H2O (R05070, EC 4.2.1.9). Catalysed by dihydroxy-acid dehydratase: ilvD.
10) (S)-3-Methyl-2-oxopentanoic acid <=> L-Isoleucine. L-Isoleucine + 2-Oxoglutarate <=> (S)-3-Methyl-2-oxopentanoic acid + L-Glutamate (R02199, EC 2.6.1.42). Catalysed by branched-chain amino acid aminotransferase: AAFQ93_07830.

## Reaction sequence 2 (genes listed for only part of it)
1) Chorismate => Anthranilate. Chorismate + Ammonia <=> Anthranilate + Pyruvate + H2O (R00985, EC 4.1.3.27). Catalysed by anthranilate synthase component I: trpE (AAFQ93_09400). Alternatively: Chorismate + L-Glutamine <=> Anthranilate + Pyruvate + L-Glutamate (R00986, EC 4.1.3.27). Catalysed by anthranilate synthase component I: trpE.
2) Anthranilate => N-(5-Phospho-D-ribosyl)anthranilate. Reaction R01073.
3) N-(5-Phospho-D-ribosyl)anthranilate => 1-(2-Carboxyphenylamino)-1-deoxy-D-ribulose 5-phosphate. Reaction R03509.
4) 1-(2-Carboxyphenylamino)-1-deoxy-D-ribulose 5-phosphate => Indoleglycerol phosphate. 1-(2-Carboxyphenylamino)-1-deoxy-D-ribulose 5-phosphate <=> Indoleglycerol phosphate + CO2 + H2O (R03508, EC 4.1.1.48). Catalysed by indole-3-glycerol phosphate synthase: trpC (AAFQ93_09385).
5) Indoleglycerol phosphate => L-Tryptophan. L-Serine + Indoleglycerol phosphate <=> L-Tryptophan + D-Glyceraldehyde 3-phosphate + H2O (R02722, EC 4.2.1.20). Catalysed by tryptophan synthase alpha chain: trpA (AAFQ93_09370); tryptophan synthase beta chain: trpB (AAFQ93_09405).

## Reaction sequence 3 (genes listed for only part of it)
1) Glycerone phosphate <=> D-Glyceraldehyde 3-phosphate. D-Glyceraldehyde 3-phosphate <=> Glycerone phosphate (R01015, EC 5.3.1.1). Catalysed by triosephosphate isomerase (TIM): tpiA (AAFQ93_04635).
2) D-Glyceraldehyde 3-phosphate <=> 3-Phospho-D-glyceroyl phosphate. D-Glyceraldehyde 3-phosphate + Orthophosphate + NAD+ <=> 3-Phospho-D-glyceroyl phosphate + NADH + H+ (R01061, EC 1.2.1.12). Catalysed by glyceraldehyde 3-phosphate dehydrogenase (phosphorylating): gap (AAFQ93_02575).
3) 3-Phospho-D-glyceroyl phosphate <=> 3-Phospho-D-glycerate. Reaction R01512.
4) 3-Phospho-D-glycerate <=> 2-Phospho-D-glycerate. Reaction R01518.
5) 2-Phospho-D-glycerate <=> Phosphoenolpyruvate. 2-Phospho-D-glycerate <=> Phosphoenolpyruvate + H2O (R00658, EC 4.2.1.11). Catalysed by enolase 1/2/3: eno (AAFQ93_07235).
6) Phosphoenolpyruvate => Pyruvate. ATP + Pyruvate <=> ADP + Phosphoenolpyruvate (R00200, EC 2.7.1.40). Catalysed by pyruvate kinase: pyk (AAFQ93_05275).

## Reaction sequence 4
1) L-Serine => O-Acetyl-L-serine. L-Serine + Acetyl-CoA <=> O-Acetyl-L-serine + CoA (R00586, EC 2.3.1.30). Catalysed by serine O-acetyltransferase: cysE (AAFQ93_04955).
2) O-Acetyl-L-serine + Hydrogen sulfide => L-Cysteine. O-Acetyl-L-serine + Hydrogen sulfide <=> L-Cysteine + Acetate (R00897, EC 2.5.1.47). Catalysed by cysteine synthase: cysK (AAFQ93_02060).

## Reaction sequence 5 (genes listed for only part of it)
1) L-Glutamate => L-Glutamyl 5-phosphate. ATP + L-Glutamate <=> ADP + L-Glutamyl 5-phosphate (R00239, EC 2.7.2.11). Catalysed by glutamate 5-kinase: proB (AAFQ93_07725).
2) L-Glutamyl 5-phosphate => L-Glutamate 5-semialdehyde. Reaction R03313.
3) L-Glutamate 5-semialdehyde => (S)-1-Pyrroline-5-carboxylate. L-Glutamate 5-semialdehyde <=> (S)-1-Pyrroline-5-carboxylate + H2O (R03314). Non-enzymatic.
4) (S)-1-Pyrroline-5-carboxylate => L-Proline. L-Proline + NADP+ <=> (S)-1-Pyrroline-5-carboxylate + NADPH + H+ (R01251, EC 1.5.1.2). Catalysed by pyrroline-5-carboxylate reductase: proC (AAFQ93_07715).

## Reaction sequence 6 (genes listed for only part of it)
1) L-Aspartate => 4-Phospho-L-aspartate. Reaction R00480.
2) 4-Phospho-L-aspartate => L-Aspartate 4-semialdehyde. L-Aspartate 4-semialdehyde + Orthophosphate + NADP+ <=> 4-Phospho-L-aspartate + NADPH + H+ (R02291, EC 1.2.1.11). Catalysed by aspartate-semialdehyde dehydrogenase: AAFQ93_07380.
3) L-Aspartate 4-semialdehyde => (2S,4S)-4-Hydroxy-2,3,4,5-tetrahydrodipicolinate. L-Aspartate 4-semialdehyde + Pyruvate <=> (2S,4S)-4-Hydroxy-2,3,4,5-tetrahydrodipicolinate + H2O (R10147, EC 4.3.3.7). Catalysed by 4-hydroxy-tetrahydrodipicolinate synthase: dapA (AAFQ93_07375).
4) (2S,4S)-4-Hydroxy-2,3,4,5-tetrahydrodipicolinate => 2,3,4,5-Tetrahydrodipicolinate. 2,3,4,5-Tetrahydrodipicolinate + NAD+ + H2O <=> (2S,4S)-4-Hydroxy-2,3,4,5-tetrahydrodipicolinate + NADH + H+ (R04198, EC 1.17.1.8). Catalysed by 4-hydroxy-tetrahydrodipicolinate reductase: dapB (AAFQ93_04750). Alternatively: 2,3,4,5-Tetrahydrodipicolinate + NADP+ + H2O <=> (2S,4S)-4-Hydroxy-2,3,4,5-tetrahydrodipicolinate + NADPH + H+ (R04199, EC 1.17.1.8). Catalysed by 4-hydroxy-tetrahydrodipicolinate reductase: dapB.
5) 2,3,4,5-Tetrahydrodipicolinate => N-Succinyl-2-L-amino-6-oxoheptanedioate. Succinyl-CoA + 2,3,4,5-Tetrahydrodipicolinate + H2O <=> CoA + N-Succinyl-2-L-amino-6-oxoheptanedioate (R04365, EC 2.3.1.117). Catalysed by 2,3,4,5-tetrahydropyridine-2,6-dicarboxylate N-succinyltransferase: dapD (AAFQ93_02845).
6) N-Succinyl-2-L-amino-6-oxoheptanedioate => N-Succinyl-LL-2,6-diaminoheptanedioate. Reaction R04475.
7) N-Succinyl-LL-2,6-diaminoheptanedioate => LL-2,6-Diaminoheptanedioate. Reaction R02734.
8) LL-2,6-Diaminoheptanedioate => meso-2,6-Diaminoheptanedioate. Reaction R02735.
9) meso-2,6-Diaminoheptanedioate => L-Lysine. meso-2,6-Diaminoheptanedioate <=> L-Lysine + CO2 (R00451, EC 4.1.1.20). Catalysed by diaminopimelate decarboxylase: AAFQ93_00585.

## Reaction sequence 7 (genes listed for only part of it)
1) D-Fructose 6-phosphate + D-Glyceraldehyde 3-phosphate <=> D-Erythrose 4-phosphate + D-Xylulose 5-phosphate (R01067, EC 2.2.1.1). Catalysed by transketolase: tkt (AAFQ93_02550).
2) D-Erythrose 4-phosphate + D-Fructose 6-phosphate <=> Sedoheptulose 7-phosphate + D-Glyceraldehyde 3-phosphate. Reaction R08575.
3) Sedoheptulose 7-phosphate + D-Glyceraldehyde 3-phosphate <=> D-Ribose 5-phosphate + D-Xylulose 5-phosphate (R01641, EC 2.2.1.1). Catalysed by transketolase: tkt.
4) D-Xylulose 5-phosphate <=> D-Ribulose 5-phosphate. D-Ribulose 5-phosphate <=> D-Xylulose 5-phosphate (R01529, EC 5.1.3.1). Catalysed by ribulose-phosphate 3-epimerase: rpe (AAFQ93_00610).
5) D-Ribulose 5-phosphate <=> D-Ribose 5-phosphate. D-Ribose 5-phosphate <=> D-Ribulose 5-phosphate (R01056, EC 5.3.1.6). Catalysed by ribose 5-phosphate isomerase A: rpiA (AAFQ93_07980).

## Reaction sequence 8 (genes listed for only part of it)
1) L-Aspartate => 4-Phospho-L-aspartate. Reaction R00480.
2) 4-Phospho-L-aspartate => L-Aspartate 4-semialdehyde. Reaction R02291 (AAFQ93_07380), as in step 2 of reaction sequence 6.
3) L-Aspartate 4-semialdehyde => L-Homoserine. Reaction R01773 or R01775.
4) L-Homoserine => O-Phospho-L-homoserine. ATP + L-Homoserine <=> ADP + O-Phospho-L-homoserine (R01771, EC 2.7.1.39). Catalysed by homoserine kinase: thrB (AAFQ93_09100).
5) O-Phospho-L-homoserine => L-Threonine. O-Phospho-L-homoserine + H2O <=> L-Threonine + Orthophosphate (R01466, EC 4.2.3.1). Catalysed by threonine synthase: thrC (AAFQ93_03080).

## Reaction sequence 9 (genes listed for only part of it)
1) Pyruvate => (R)-2-Methylmalate. Reaction R07399.
2) (R)-2-Methylmalate => 2-Methylmaleate. (R)-2-Methylmalate <=> 2-Methylmaleate + H2O (R03896, EC 4.2.1.35). Catalysed by 3-isopropylmalate/(R)-2-methylmalate dehydratase large subunit: leuC (AAFQ93_07330); 3-isopropylmalate/(R)-2-methylmalate dehydratase small subunit: leuD (AAFQ93_07325).
3) 2-Methylmaleate => D-erythro-3-Methylmalate. 2-Methylmaleate + H2O <=> D-erythro-3-Methylmalate (R03898, EC 4.2.1.35). Catalysed by 3-isopropylmalate/(R)-2-methylmalate dehydratase large subunit: leuC; 3-isopropylmalate/(R)-2-methylmalate dehydratase small subunit: leuD.
4) D-erythro-3-Methylmalate => 2-Oxobutanoate. 2-Oxobutanoate + CO2 + NADH + H+ <=> D-erythro-3-Methylmalate + NAD+ (R00994, EC 1.1.1.85). Catalysed by 3-isopropylmalate dehydrogenase: leuB (AAFQ93_07340).

## Further reactions
* L-Homoserine => O-Succinyl-L-homoserine. Succinyl-CoA + L-Homoserine <=> CoA + O-Succinyl-L-homoserine (R01777, EC 2.3.1.46). Catalysed by homoserine O-succinyltransferase/O-acetyltransferase: metA (AAFQ93_04775).
* L-Homocysteine => L-Methionine. 5-Methyltetrahydropteroyltri-L-glutamate + L-Homocysteine <=> Tetrahydropteroyltri-L-glutamate + L-Methionine (R04405, EC 2.1.1.14). Catalysed by 5-methyltetrahydropteroyltriglutamate--homocysteine methyltransferase: metE (AAFQ93_04940).
* 2-Dehydro-3-deoxy-D-arabino-heptonate 7-phosphate => 3-Dehydroquinate. 2-Dehydro-3-deoxy-D-arabino-heptonate 7-phosphate <=> 3-Dehydroquinate + Orthophosphate (R03083, EC 4.2.3.4). Catalysed by 3-dehydroquinate synthase: aroB (AAFQ93_04805).
* 3-Dehydroquinate => 3-Dehydroshikimate. 3-Dehydroquinate <=> 3-Dehydroshikimate + H2O (R03084, EC 4.2.1.10). Catalysed by 3-dehydroquinate dehydratase I: aroD (AAFQ93_04795).
* Shikimate 3-phosphate => 5-O-(1-Carboxyvinyl)-3-phosphoshikimate. Phosphoenolpyruvate + Shikimate 3-phosphate <=> Orthophosphate + 5-O-(1-Carboxyvinyl)-3-phosphoshikimate (R03460, EC 2.5.1.19). Catalysed by 3-phosphoshikimate 1-carboxyvinyltransferase: aroA (AAFQ93_04830).
* 5-O-(1-Carboxyvinyl)-3-phosphoshikimate => Chorismate. 5-O-(1-Carboxyvinyl)-3-phosphoshikimate <=> Chorismate + Orthophosphate (R01714, EC 4.2.3.5). Catalysed by chorismate synthase: aroC (AAFQ93_04810).
* L-Threonine => 2-Oxobutanoate. L-Threonine <=> 2-Oxobutanoate + Ammonia (R00996, EC 4.3.1.19). Catalysed by threonine dehydratase: ilvA (AAFQ93_04215).
* L-Methionine => S-Adenosyl-L-methionine. Orthophosphate + Diphosphate + S-Adenosyl-L-methionine <=> ATP + L-Methionine + H2O (R00177, EC 2.5.1.6). Catalysed by S-adenosylmethionine synthetase: metK (AAFQ93_05130).
* Carbamoyl phosphate + L-Ornithine => L-Citrulline. Carbamoyl phosphate + L-Ornithine <=> Orthophosphate + L-Citrulline (R01398, EC 2.1.3.3). Catalysed by ornithine carbamoyltransferase: argF (AAFQ93_04135).
* D-Fructose 6-phosphate <=> D-Fructose 1,6-bisphosphate. ATP + D-Fructose 6-phosphate <=> ADP + D-Fructose 1,6-bisphosphate (R00756, EC 2.7.1.11). Catalysed by 6-phosphofructokinase 1: pfkA (AAFQ93_05270).
* O-Phospho-L-serine => L-Serine. O-Phospho-L-serine + H2O <=> L-Serine + Orthophosphate (R00582, EC 3.1.3.3). Catalysed by phosphoserine phosphatase: serB (AAFQ93_07250).
* Prephenate => Phenylpyruvate. Prephenate <=> Phenylpyruvate + H2O + CO2 (R01373, EC 4.2.1.51). Catalysed by prephenate dehydratase: pheA (AAFQ93_04840).
* L-Arogenate => L-Phenylalanine. L-Arogenate <=> L-Phenylalanine + H2O + CO2 (R00691, EC 4.2.1.51). Catalysed by prephenate dehydratase: pheA.
* alpha-Isopropylmalate => (2R,3S)-3-Isopropylmalate. (2R,3S)-3-Isopropylmalate <=> alpha-Isopropylmalate (R10170, EC 4.2.1.33). Catalysed by 3-isopropylmalate/(R)-2-methylmalate dehydratase large subunit: leuC; 3-isopropylmalate/(R)-2-methylmalate dehydratase small subunit: leuD.
* (2R,3S)-3-Isopropylmalate => 4-Methyl-2-oxopentanoate. (2R,3S)-3-Isopropylmalate + NAD+ <=> 4-Methyl-2-oxopentanoate + CO2 + NADH + H+ (R10052, EC 1.1.1.85). Catalysed by 3-isopropylmalate dehydrogenase: leuB.
* L-Aspartate => L-Asparagine. ATP + L-Aspartate + Ammonia <=> AMP + Diphosphate + L-Asparagine (R00483, EC 6.3.1.1). Catalysed by aspartate--ammonia ligase: asnA (AAFQ93_00530).
* L-Glutamate => L-Glutamine. ATP + L-Glutamate + Ammonia <=> ADP + Orthophosphate + L-Glutamine (R00253, EC 6.3.1.2). Catalysed by glutamine synthetase: glnA (AAFQ93_03745).
* Glycine <=> L-Serine. 5,10-Methylenetetrahydrofolate + Glycine + H2O <=> Tetrahydrofolate + L-Serine (R00945, EC 2.1.2.1). Catalysed by glycine hydroxymethyltransferase: glyA (AAFQ93_07045).
* L-Serine => Pyruvate. L-Serine <=> Pyruvate + Ammonia (R00220, EC 4.3.1.17, 4.3.1.19). Catalysed by L-serine dehydratase: sdaAA (AAFQ93_02240), sdaAB (AAFQ93_02245); threonine dehydratase: ilvA.
* 2-Oxoglutarate <=> L-Glutamate. L-Alanine + 2-Oxoglutarate <=> Pyruvate + L-Glutamate (R00258, EC 2.6.1.2). Catalysed by alanine-synthesizing transaminase: AAFQ93_00655.
* (S)-1-Pyrroline-5-carboxylate => L-Proline. L-Proline + NAD+ <=> (S)-1-Pyrroline-5-carboxylate + NADH + H+ (R01248, EC 1.5.1.2). Catalysed by pyrroline-5-carboxylate reductase: proC.
* O-Phospho-L-serine => L-Cysteine. O-Phospho-L-serine + Hydrogen sulfide <=> L-Cysteine + Orthophosphate (R07274, EC 2.5.1.47). Catalysed by cysteine synthase: cysK.
* L-Leucine <=> 4-Methyl-2-oxopentanoate. L-Leucine + 2-Oxoglutarate <=> 4-Methyl-2-oxopentanoate + L-Glutamate (R01090, EC 2.6.1.42). Catalysed by branched-chain amino acid aminotransferase: AAFQ93_07830.

Name of this pathway: Biosynthesis of amino acids - Streptococcus nidrosiense
KEGG pathway snid01230
Class: Pathway map

## Modules complete in this genome
* Valine/isoleucine biosynthesis, pyruvate => valine / 2-oxobutanoate => isoleucine (M00019)
* Cysteine biosynthesis, serine => cysteine (M00021)
* Tryptophan biosynthesis, chorismate => tryptophan (M00023)
* Glycolysis, core module involving three-carbon compounds (M00002)
* Proline biosynthesis, glutamate => proline (M00015)
* Isoleucine biosynthesis, threonine => 2-oxobutanoate => isoleucine (M00570)
* Leucine biosynthesis, 2-oxoisovalerate => 2-oxoisocaproate (M00432)
